One subsystem of 1232452.0 (lanl/friendlyNets), a genome-scale metabolic model of Clostridiales bacterium VE202-14: 5 reactions and 5 genes.
The model file names no subsystems; reactions are grouped by the subsystem or pathway that their identifiers have in BiGG, VMH, KEGG or MetaCyc, so a group may be only a fragment of its pathway.

- Acetyl-CoA + L-Glutamate -> N-Acetyl-L-glutamate + CoA + H+ in the cytosol. Acetyl-CoA:L-glutamate N-acetyltransferase (EC 2.3.1.1), encoded by MCX7950418.1 or MCX7950421.1.
- H2O + L-Arginine -> Citrulline + NH3 in the cytosol. L-Arginine iminohydrolase (EC 3.5.3.6), encoded by MCX7951881.1.
- H2O + L-Arginine -> Ornithine + Urea in the cytosol. L-Arginine amidinohydrolase (EC 3.5.3.1), encoded by MCX7951057.1.
- Ornithine + Carbamoylphosphate -> Phosphate + H+ + Citrulline in the cytosol. Carbamoyl-phosphate:L-ornithine carbamoyltransferase (EC 2.1.3.3), encoded by MCX7951880.1.
- L-Glutamate5-semialdehyde -> 1-Pyrroline-5-carboxylate + H2O + H+ in the cytosol. L-glutamate 5-semialdehyde dehydratase (spontaneous), no gene assigned.

Subsystem: Arginine and proline metabolism